AGORA2 Streptococcus pneumoniae EU NP02: Valine, leucine, and isoleucine metabolism
Organism: Streptococcus pneumoniae EU NP02
22 reactions and 12 genes.

1. dihydroxy-acid dehydratase (2,3-dihydroxy-3-methylbutanoate) (DHAD1), EC 4.2.1.9
   (R)-2,3-Dihydroxy-3-methylbutanoate => 3-methyl-2-oxobutanoate + Water  (cytosol)
   Genes: 760878.3.2065.peg

2. 3-methyl-2-oxobutanoate synthase (3MOBS), EC 2.3.3.13, 4.1.3.12
   3-Carboxy-3-hydroxy-4-methylpentanoate + Coenzyme A + proton <=> 3-methyl-2-oxobutanoate + Acetyl-CoA + Water  (cytosol)
   Genes: 760878.3.1573.peg or 760878.3.1574.peg

3. Valine Transaminase (VALTA), EC 2.6.1.42, 2.6.1.6
   2-Oxoglutarate + L-valine <=> 3-methyl-2-oxobutanoate + L-glutamate  (cytosol)
   Genes: 760878.3.1202_18.peg

4. Isoleucine Transaminase (ILETA), EC 2.6.1.42
   2-Oxoglutarate + L-isoleucine <=> 3-methyl-2-oxopentanoate + L-glutamate  (cytosol)
   Genes: 760878.3.1202_18.peg

5. 2-oxoisovalerate dehydrogenase (acylating; 3-methyl-2-oxopentanoate) (OIVD3), EC 1.2.1.25
   3-methyl-2-oxopentanoate + Coenzyme A + Nicotinamide adenine dinucleotide => 2-methylbutanoyl-CoA(4-) + Carbon dioxide + Nicotinamide adenine dinucleotide - reduced  (cytosol)

6. Leucine Transaminase (LEUTA), EC 2.6.1.42, 2.6.1.6, 2.6.1.67
   2-Oxoglutarate + L-leucine <=> 4-methyl-2-oxopentanoate + L-glutamate  (cytosol)
   Genes: 760878.3.1202_18.peg

7. 2-oxoisovalerate dehydrogenase (acylating; 4-methyl-2-oxopentaoate) (OIVD1r), EC 1.2.1.25
   4-methyl-2-oxopentanoate + Coenzyme A + Nicotinamide adenine dinucleotide <=> Carbon dioxide + Isovaleryl-CoA + Nicotinamide adenine dinucleotide - reduced  (cytosol)

8. (2R,3S)-3-methylmalate:NAD+ oxidoreductase (IPMD2)
   D-erythro-3-Methylmalate + Nicotinamide adenine dinucleotide => 2-Oxobutanoate + Carbon dioxide + Nicotinamide adenine dinucleotide - reduced  (cytosol)
   Genes: 760878.3.1572.peg

9. (S)-2-Aceto-2-hydroxybutanoate pyruvate-lyase (carboxylating) (ACHBPL), EC 2.2.1.6
   2-Oxobutanoate + Hydroxy ethyl Thiamin diphosphate <=> (S)-2-Aceto-2-hydroxybutanoate + Thiamine diphosphate  (cytosol)
   Genes: 760878.3.425_6.peg or 760878.3.426_7.peg

10. (S)-2-Aceto-2-hydroxybutanoate isomerase (2AHBUTI), EC 1.1.1.86, 5.4.99.3
   (S)-2-Aceto-2-hydroxybutanoate <=> (R)-3-Hydroxy-3-methyl-2-oxopentanoate  (cytosol)
   Genes: CN67_RS05270

11. (R)-2,3-Dihydroxy-3-methylpentanoate:NADP+ oxidoreductase (23DHMPO), EC 1.1.1.86
   (R)-2,3-Dihydroxy-3-methylpentanoate + Nicotinamide adenine dinucleotide phosphate <=> (R)-3-Hydroxy-3-methyl-2-oxopentanoate + proton + Nicotinamide adenine dinucleotide phosphate - reduced  (cytosol)
   Genes: CN67_RS05270

12. ketol-acid reductoisomerase (2-Acetolactate) (KARA2), EC 1.1.1.86
   (S)-2-Aceto-2-hydroxybutanoate + proton + Nicotinamide adenine dinucleotide phosphate - reduced <=> (R)-2,3-Dihydroxy-3-methylpentanoate + Nicotinamide adenine dinucleotide phosphate  (cytosol)
   Genes: 760878.3.427.peg

13. Dihydroxy-acid dehydratase (2,3-dihydroxy-3-methylpentanoate) (DHAD2), EC 4.2.1.9
   (R)-2,3-Dihydroxy-3-methylpentanoate => 3-methyl-2-oxopentanoate + Water  (cytosol)
   Genes: 760878.3.2065.peg

14. pyruvatethiamin diphosphate acetaldehydetransferase (ACLS_a), EC 2.2.1.6
   proton + Pyruvate + Thiamine diphosphate => Carbon dioxide + Hydroxy ethyl Thiamin diphosphate  (cytosol)
   Genes: CN67_RS05265 and CN67_RS05260

15. 2-Acetolactate pyruvate-lyase (carboxylating) (ACLS_b), EC 2.2.1.6
   (S)-2-Acetolactate + Thiamine diphosphate <=> Hydroxy ethyl Thiamin diphosphate + Pyruvate  (cytosol)
   Genes: 760878.3.425_6.peg or 760878.3.426_7.peg

16. 3-isopropylmalate dehydrogenase (EC 1.1.1.85) (IPMDr)
   3-Carboxy-2-hydroxy-4-methylpentanoate + Nicotinamide adenine dinucleotide <=> 3-Carboxy-4-methyl-2-oxopentanoate + proton + Nicotinamide adenine dinucleotide - reduced  (cytosol)
   Genes: 760878.3.1572.peg

17. 2-Oxo-4-methyl-3-carboxypentanoate decarboxylation (OMCDC), EC 1.1.1.85
   3-Carboxy-4-methyl-2-oxopentanoate + proton => 4-methyl-2-oxopentanoate + Carbon dioxide  (cytosol)

18. 3-isopropylmalate dehydratase (IPPMIa), EC 4.2.1.33
   3-Carboxy-2-hydroxy-4-methylpentanoate <=> 2-Isopropylmaleate + Water  (cytosol)
   Genes: 760878.3.1570_16.peg

19. 2-isopropylmalate hydratase (IPPMIb), EC 4.2.1.33
   2-Isopropylmaleate + Water <=> 3-Carboxy-3-hydroxy-4-methylpentanoate  (cytosol)
   Genes: 760878.3.1570_16.peg

20. ketol-acid reductoisomerase (2,3-dihydroxy-3-methylbutanoate) (KARA1), EC 1.1.1.86
   (R)-2,3-Dihydroxy-3-methylbutanoate + Nicotinamide adenine dinucleotide phosphate <=> (S)-2-Acetolactate + proton + Nicotinamide adenine dinucleotide phosphate - reduced  (cytosol)
   Genes: 760878.3.427.peg

21. (S)-2-Acetolactate isomerase (ALACI), EC 5.4.99.3, 1.1.1.86
   (S)-2-Acetolactate <=> 2-Oxo-3-hydroxyisovalerate  (cytosol)
   Genes: 760878.3.427.peg

22. ketol-acid reductoisomerase (2,3-dihydroxy-3-methylbutanoate) (KARA3), EC 1.1.1.86
   (R)-2,3-Dihydroxy-3-methylbutanoate + Nicotinamide adenine dinucleotide phosphate <=> 2-Oxo-3-hydroxyisovalerate + proton + Nicotinamide adenine dinucleotide phosphate - reduced  (cytosol)
   Genes: 760878.3.427.peg